# Metabolic pathways - Listeria monocytogenes L99 (serotype 4a) (part 1 of 6)
KEGG pathway lml01100
Organism: Listeria monocytogenes L99 (serotype 4a) (Prokaryotes > Bacteria > Bacilli > Listeria)
The steps and any description are KEGG's general ones. This genome's genes are matched to them by orthology.
Class: Pathway map

## Fatty acid biosynthesis, elongation (module M00083, complete in this genome)
1) Acetyl-[acyl-carrier protein] + Malonyl-[acyl-carrier protein] <=> Acetoacetyl-[acp]. Acetyl-[acyl-carrier protein] + Malonyl-[acyl-carrier protein] <=> Acetoacetyl-[acp] + CO2 + Acyl-carrier protein (R04355, EC 2.3.1.179). Catalysed by 3-oxoacyl-[acyl-carrier-protein] synthase II: fabF (lmo4a_2262).
2) Acetoacetyl-[acp] <=> (3R)-3-Hydroxybutanoyl-[acyl-carrier protein]. (3R)-3-Hydroxybutanoyl-[acyl-carrier protein] + NADP+ <=> Acetoacetyl-[acp] + NADPH + H+ (R04533, EC 1.1.1.100). Catalysed by 3-oxoacyl-[acyl-carrier protein] reductase: lmo4a_1451, fabG (lmo4a_1864), lmo4a_2881.
3) (3R)-3-Hydroxybutanoyl-[acyl-carrier protein] <=> But-2-enoyl-[acyl-carrier protein]. (3R)-3-Hydroxybutanoyl-[acyl-carrier protein] <=> But-2-enoyl-[acyl-carrier protein] + H2O (R04428, EC 4.2.1.59). Catalysed by 3-hydroxyacyl-[acyl-carrier-protein] dehydratase: fabZ (lmo4a_2526).
4) But-2-enoyl-[acyl-carrier protein] <=> Butyryl-[acp]. Butyryl-[acp] + NAD+ <=> But-2-enoyl-[acyl-carrier protein] + NADH + H+ (R04429, EC 1.3.1.9). Catalysed by enoyl-[acyl-carrier protein] reductase I: fabI (lmo4a_0985); enoyl-[acyl-carrier protein] reductase II: lmo4a_0827. Alternatively: Butyryl-[acp] + NADP+ <=> But-2-enoyl-[acyl-carrier protein] + NADPH + H+ (R04430, EC 1.3.1.10, 1.3.1.104). Catalysed by enoyl-[acyl-carrier protein] reductase I: fabI; enoyl-[acyl-carrier protein] reductase III: fabL (lmo4a_1745).
5) Butyryl-[acp] + Malonyl-[acyl-carrier protein] <=> 3-Oxohexanoyl-[acp]. Butyryl-[acp] + Malonyl-[acyl-carrier protein] <=> 3-Oxohexanoyl-[acp] + CO2 + Acyl-carrier protein (R04952, EC 2.3.1.179). Catalysed by 3-oxoacyl-[acyl-carrier-protein] synthase II: fabF.
6) 3-Oxohexanoyl-[acp] <=> (3R)-3-Hydroxyhexanoyl-[acyl-carrier protein]. (3R)-3-Hydroxyhexanoyl-[acyl-carrier protein] + NADP+ <=> 3-Oxohexanoyl-[acp] + NADPH + H+ (R04953, EC 1.1.1.100). Catalysed by 3-oxoacyl-[acyl-carrier protein] reductase: lmo4a_1451, fabG, lmo4a_2881.
7) (3R)-3-Hydroxyhexanoyl-[acyl-carrier protein] <=> trans-Hex-2-enoyl-[acp]. (3R)-3-Hydroxyhexanoyl-[acyl-carrier protein] <=> trans-Hex-2-enoyl-[acp] + H2O (R04954, EC 4.2.1.59). Catalysed by 3-hydroxyacyl-[acyl-carrier-protein] dehydratase: fabZ.
8) trans-Hex-2-enoyl-[acp] <=> Hexanoyl-[acp]. Hexanoyl-[acp] + NAD+ <=> trans-Hex-2-enoyl-[acp] + NADH + H+ (R04955, EC 1.3.1.9). Catalysed by enoyl-[acyl-carrier protein] reductase I: fabI; enoyl-[acyl-carrier protein] reductase II: lmo4a_0827. Alternatively: Hexanoyl-[acp] + NADP+ <=> trans-Hex-2-enoyl-[acp] + NADPH + H+ (R04956, EC 1.3.1.10, 1.3.1.104). Catalysed by enoyl-[acyl-carrier protein] reductase I: fabI; enoyl-[acyl-carrier protein] reductase III: fabL.
9) Hexanoyl-[acp] + Malonyl-[acyl-carrier protein] <=> 3-Oxooctanoyl-[acp]. Hexanoyl-[acp] + Malonyl-[acyl-carrier protein] <=> 3-Oxooctanoyl-[acp] + CO2 + Acyl-carrier protein (R04957, EC 2.3.1.179). Catalysed by 3-oxoacyl-[acyl-carrier-protein] synthase II: fabF.
10) 3-Oxooctanoyl-[acp] <=> (3R)-3-Hydroxyoctanoyl-[acyl-carrier protein]. (3R)-3-Hydroxyoctanoyl-[acyl-carrier protein] + NADP+ <=> 3-Oxooctanoyl-[acp] + NADPH + H+ (R04536, EC 1.1.1.100). Catalysed by 3-oxoacyl-[acyl-carrier protein] reductase: lmo4a_1451, fabG, lmo4a_2881.
11) (3R)-3-Hydroxyoctanoyl-[acyl-carrier protein] <=> trans-Oct-2-enoyl-[acp]. (3R)-3-Hydroxyoctanoyl-[acyl-carrier protein] <=> trans-Oct-2-enoyl-[acp] + H2O (R04537, EC 4.2.1.59). Catalysed by 3-hydroxyacyl-[acyl-carrier-protein] dehydratase: fabZ.
12) trans-Oct-2-enoyl-[acp] <=> Octanoyl-[acp]. Octanoyl-[acp] + NAD+ <=> trans-Oct-2-enoyl-[acp] + NADH + H+ (R04958, EC 1.3.1.9). Catalysed by enoyl-[acyl-carrier protein] reductase I: fabI; enoyl-[acyl-carrier protein] reductase II: lmo4a_0827. Alternatively: Octanoyl-[acp] + NADP+ <=> trans-Oct-2-enoyl-[acp] + NADPH + H+ (R04959, EC 1.3.1.10, 1.3.1.104). Catalysed by enoyl-[acyl-carrier protein] reductase I: fabI; enoyl-[acyl-carrier protein] reductase III: fabL.
13) Octanoyl-[acp] + Malonyl-[acyl-carrier protein] <=> 3-Oxodecanoyl-[acp]. Octanoyl-[acp] + Malonyl-[acyl-carrier protein] <=> 3-Oxodecanoyl-[acp] + CO2 + Acyl-carrier protein (R04960, EC 2.3.1.179). Catalysed by 3-oxoacyl-[acyl-carrier-protein] synthase II: fabF.
14) 3-Oxodecanoyl-[acp] <=> (3R)-3-Hydroxydecanoyl-[acyl-carrier protein]. (3R)-3-Hydroxydecanoyl-[acyl-carrier protein] + NADP+ <=> 3-Oxodecanoyl-[acp] + NADPH (R04534, EC 1.1.1.100). Catalysed by 3-oxoacyl-[acyl-carrier protein] reductase: lmo4a_1451, fabG, lmo4a_2881.
15) (3R)-3-Hydroxydecanoyl-[acyl-carrier protein] <=> trans-Dec-2-enoyl-[acp]. (3R)-3-Hydroxydecanoyl-[acyl-carrier protein] <=> trans-Dec-2-enoyl-[acp] + H2O (R04535, EC 4.2.1.59). Catalysed by 3-hydroxyacyl-[acyl-carrier-protein] dehydratase: fabZ.
16) trans-Dec-2-enoyl-[acp] <=> Decanoyl-[acp]. Decanoyl-[acp] + NAD+ <=> trans-Dec-2-enoyl-[acp] + NADH + H+ (R04961, EC 1.3.1.9). Catalysed by enoyl-[acyl-carrier protein] reductase I: fabI; enoyl-[acyl-carrier protein] reductase II: lmo4a_0827. Alternatively: Decanoyl-[acp] + NADP+ <=> trans-Dec-2-enoyl-[acp] + NADPH + H+ (R04962, EC 1.3.1.10, 1.3.1.104). Catalysed by enoyl-[acyl-carrier protein] reductase I: fabI; enoyl-[acyl-carrier protein] reductase III: fabL.
17) Decanoyl-[acp] + Malonyl-[acyl-carrier protein] <=> 3-Oxododecanoyl-[acp]. Decanoyl-[acp] + Malonyl-[acyl-carrier protein] <=> 3-Oxododecanoyl-[acp] + CO2 + Acyl-carrier protein (R04963, EC 2.3.1.179). Catalysed by 3-oxoacyl-[acyl-carrier-protein] synthase II: fabF.
18) 3-Oxododecanoyl-[acp] <=> (3R)-3-Hydroxydodecanoyl-[acyl-carrier protein]. (3R)-3-Hydroxydodecanoyl-[acyl-carrier protein] + NADP+ <=> 3-Oxododecanoyl-[acp] + NADPH + H+ (R04964, EC 1.1.1.100). Catalysed by 3-oxoacyl-[acyl-carrier protein] reductase: lmo4a_1451, fabG, lmo4a_2881.
19) (3R)-3-Hydroxydodecanoyl-[acyl-carrier protein] <=> trans-Dodec-2-enoyl-[acp]. (3R)-3-Hydroxydodecanoyl-[acyl-carrier protein] <=> trans-Dodec-2-enoyl-[acp] + H2O (R04965, EC 4.2.1.59). Catalysed by 3-hydroxyacyl-[acyl-carrier-protein] dehydratase: fabZ.
20) trans-Dodec-2-enoyl-[acp] <=> Dodecanoyl-[acyl-carrier protein]. Dodecanoyl-[acyl-carrier protein] + NAD+ <=> trans-Dodec-2-enoyl-[acp] + NADH + H+ (R04724, EC 1.3.1.9). Catalysed by enoyl-[acyl-carrier protein] reductase I: fabI; enoyl-[acyl-carrier protein] reductase II: lmo4a_0827. Alternatively: Dodecanoyl-[acyl-carrier protein] + NADP+ <=> trans-Dodec-2-enoyl-[acp] + NADPH + H+ (R04725, EC 1.3.1.10, 1.3.1.104). Catalysed by enoyl-[acyl-carrier protein] reductase I: fabI; enoyl-[acyl-carrier protein] reductase III: fabL.
21) Dodecanoyl-[acyl-carrier protein] + Malonyl-[acyl-carrier protein] <=> 3-Oxotetradecanoyl-[acp]. Dodecanoyl-[acyl-carrier protein] + Malonyl-[acyl-carrier protein] <=> 3-Oxotetradecanoyl-[acp] + CO2 + Acyl-carrier protein (R04726, EC 2.3.1.179). Catalysed by 3-oxoacyl-[acyl-carrier-protein] synthase II: fabF.
22) 3-Oxotetradecanoyl-[acp] <=> (3R)-3-Hydroxytetradecanoyl-[acyl-carrier protein]. (3R)-3-Hydroxytetradecanoyl-[acyl-carrier protein] + NADP+ <=> 3-Oxotetradecanoyl-[acp] + NADPH + H+ (R04566, EC 1.1.1.100). Catalysed by 3-oxoacyl-[acyl-carrier protein] reductase: lmo4a_1451, fabG, lmo4a_2881.
23) (3R)-3-Hydroxytetradecanoyl-[acyl-carrier protein] <=> trans-Tetradec-2-enoyl-[acp]. (3R)-3-Hydroxytetradecanoyl-[acyl-carrier protein] <=> trans-Tetradec-2-enoyl-[acp] + H2O (R04568, EC 4.2.1.59). Catalysed by 3-hydroxyacyl-[acyl-carrier-protein] dehydratase: fabZ.
24) trans-Tetradec-2-enoyl-[acp] <=> Tetradecanoyl-[acp]. Tetradecanoyl-[acp] + NAD+ <=> trans-Tetradec-2-enoyl-[acp] + NADH + H+ (R04966, EC 1.3.1.9). Catalysed by enoyl-[acyl-carrier protein] reductase I: fabI; enoyl-[acyl-carrier protein] reductase II: lmo4a_0827. Alternatively: Tetradecanoyl-[acp] + NADP+ <=> trans-Tetradec-2-enoyl-[acp] + NADPH + H+ (R04967, EC 1.3.1.10, 1.3.1.104). Catalysed by enoyl-[acyl-carrier protein] reductase I: fabI; enoyl-[acyl-carrier protein] reductase III: fabL.
25) Tetradecanoyl-[acp] + Malonyl-[acyl-carrier protein] <=> 3-Oxohexadecanoyl-[acp]. Tetradecanoyl-[acp] + Malonyl-[acyl-carrier protein] <=> 3-Oxohexadecanoyl-[acp] + CO2 + Acyl-carrier protein (R04968, EC 2.3.1.179). Catalysed by 3-oxoacyl-[acyl-carrier-protein] synthase II: fabF.
26) 3-Oxohexadecanoyl-[acp] <=> (3R)-3-Hydroxypalmitoyl-[acyl-carrier protein]. (3R)-3-Hydroxypalmitoyl-[acyl-carrier protein] + NADP+ <=> 3-Oxohexadecanoyl-[acp] + NADPH + H+ (R04543, EC 1.1.1.100). Catalysed by 3-oxoacyl-[acyl-carrier protein] reductase: lmo4a_1451, fabG, lmo4a_2881.
27) (3R)-3-Hydroxypalmitoyl-[acyl-carrier protein] <=> trans-Hexadec-2-enoyl-[acp]. (3R)-3-Hydroxypalmitoyl-[acyl-carrier protein] <=> trans-Hexadec-2-enoyl-[acp] + H2O (R04544, EC 4.2.1.59). Catalysed by 3-hydroxyacyl-[acyl-carrier-protein] dehydratase: fabZ.
28) trans-Hexadec-2-enoyl-[acp] <=> Hexadecanoyl-[acp]. Hexadecanoyl-[acp] + NAD+ <=> trans-Hexadec-2-enoyl-[acp] + NADH + H+ (R04969, EC 1.3.1.9). Catalysed by enoyl-[acyl-carrier protein] reductase I: fabI; enoyl-[acyl-carrier protein] reductase II: lmo4a_0827. Alternatively: Hexadecanoyl-[acp] + NADP+ <=> trans-Hexadec-2-enoyl-[acp] + NADPH + H+ (R04970, EC 1.3.1.10, 1.3.1.104). Catalysed by enoyl-[acyl-carrier protein] reductase I: fabI; enoyl-[acyl-carrier protein] reductase III: fabL.

## Cobalamin biosynthesis, anaerobic, uroporphyrinogen III => sirohydrochlorin => cobyrinate a,c-diamide (module M00924, complete in this genome)
1) Uroporphyrinogen III <=> Precorrin 2. 2 S-Adenosyl-L-methionine + Uroporphyrinogen III <=> 2 S-Adenosyl-L-homocysteine + Precorrin 2 (R03194, EC 2.1.1.107). Catalysed by uroporphyrinogen III methyltransferase / synthase: cobA (lmo4a_1183).
2) Precorrin 2 <=> Sirohydrochlorin. Precorrin 2 + NAD+ <=> Sirohydrochlorin + NADH + H+ (R03947, EC 1.3.1.76). Catalysed by precorrin-2 dehydrogenase: lmo4a_1124.
3) Sirohydrochlorin <=> Cobalt-sirohydrochlorin. Sirohydrochlorin + Cobalt ion <=> Cobalt-sirohydrochlorin + 2 H+ (R05807, EC 4.99.1.3). Catalysed by sirohydrochlorin cobaltochelatase: cbiK (lmo4a_1184).
4) Cobalt-sirohydrochlorin <=> Cobalt-factor III. Cobalt-sirohydrochlorin + S-Adenosyl-L-methionine <=> Cobalt-factor III + S-Adenosyl-L-homocysteine (R05808, EC 2.1.1.151). Catalysed by precorrin-2/cobalt-factor-2 C20-methyltransferase: cbiL (lmo4a_1185).
5) Cobalt-factor III <=> Cobalt-precorrin 4. S-Adenosyl-L-methionine + Cobalt-factor III + Reduced acceptor <=> S-Adenosyl-L-homocysteine + Cobalt-precorrin 4 + Acceptor (R11580, EC 2.1.1.272). Catalysed by precorrin-3B C17-methyltransferase / cobalt-factor III methyltransferase: cbiH (lmo4a_1181).
6) Cobalt-precorrin 4 <=> Cobalt-precorrin 5A. Cobalt-precorrin 4 + S-Adenosyl-L-methionine <=> Cobalt-precorrin 5A + S-Adenosyl-L-homocysteine (R05810, EC 2.1.1.271). Catalysed by precorrin-4/cobalt-precorrin-4 C11-methyltransferase: cbiF (lmo4a_1179).
7) Cobalt-precorrin 5A <=> Cobalt-precorrin 5B. Cobalt-precorrin 5A + H2O <=> Cobalt-precorrin 5B + Acetaldehyde (R07772, EC 3.7.1.12). Catalysed by cobalt-precorrin 5A hydrolase: cbiG (lmo4a_1180).
8) Cobalt-precorrin 5B <=> Cobalt-precorrin 6. Cobalt-precorrin 5B + S-Adenosyl-L-methionine <=> Cobalt-precorrin 6 + S-Adenosyl-L-homocysteine (R07773, EC 2.1.1.195). Catalysed by cobalt-precorrin-5B (C1)-methyltransferase: cbiD (lmo4a_1176).
9) Cobalt-precorrin 6 <=> Cobalt-dihydro-precorrin 6. Cobalt-precorrin 6 + NADH + H+ <=> Cobalt-dihydro-precorrin 6 + NAD+ (R05812, EC 1.3.1.106). Catalysed by precorrin-6A/cobalt-precorrin-6A reductase: cbiJ (lmo4a_1182).
10) Cobalt-dihydro-precorrin 6 <=> Cobalt-precorrin 7. Cobalt-dihydro-precorrin 6 + S-Adenosyl-L-methionine <=> Cobalt-precorrin 7 + S-Adenosyl-L-homocysteine + CO2 (R07774, EC 2.1.1.196). Catalysed by cobalt-precorrin-6B (C15)-methyltransferase: cbiT (lmo4a_1178).
11) Cobalt-precorrin 7 <=> Cobalt-precorrin 8. Cobalt-precorrin 7 + S-Adenosyl-L-methionine <=> Cobalt-precorrin 8 + S-Adenosyl-L-homocysteine (R07775, EC 2.1.1.289). Catalysed by cobalt-precorrin-7 (C5)-methyltransferase: cbiE (lmo4a_1177).
12) Cobalt-precorrin 8 <=> Cobyrinate (R05814, EC 5.4.99.60). Catalysed by precorrin-8X/cobalt-precorrin-8 methylmutase: cobH (lmo4a_1175).
13) Cobyrinate <=> Cob(II)yrinate a,c diamide. Cobyrinate + 2 L-Glutamine + 2 ATP + 2 H2O <=> Cob(II)yrinate a,c diamide + 2 L-Glutamate + 2 ADP + 2 Orthophosphate (R05815, EC 6.3.5.11). Catalysed by cobyrinic acid a,c-diamide synthase: cobB (lmo4a_1173).

## Pentose phosphate pathway (Pentose phosphate cycle) (module M00004, complete in this genome)
1) beta-D-Glucose 6-phosphate <=> D-Glucono-1,5-lactone 6-phosphate. beta-D-Glucose 6-phosphate + NADP+ <=> D-Glucono-1,5-lactone 6-phosphate + NADPH + H+ (R02736, EC 1.1.1.363, 1.1.1.49). Catalysed by glucose-6-phosphate 1-dehydrogenase: zwf (lmo4a_2029). Alternatively: beta-D-Glucose 6-phosphate + NAD+ <=> D-Glucono-1,5-lactone 6-phosphate + NADH + H+ (R10907, EC 1.1.1.363). Catalysed by glucose-6-phosphate 1-dehydrogenase: zwf.
2) D-Glucono-1,5-lactone 6-phosphate <=> 6-Phospho-D-gluconate. D-Glucono-1,5-lactone 6-phosphate + H2O <=> 6-Phospho-D-gluconate (R02035, EC 3.1.1.31). Catalysed by 6-phosphogluconolactonase: lmo4a_0573.
3) 6-Phospho-D-gluconate <=> D-Ribulose 5-phosphate. 6-Phospho-D-gluconate + NADP+ <=> D-Ribulose 5-phosphate + CO2 + NADPH + H+ (R01528, EC 1.1.1.44). Catalysed by 6-phosphogluconate dehydrogenase: gnd (lmo4a_1433). Alternatively: 6-Phospho-D-gluconate + NAD+ <=> D-Ribulose 5-phosphate + CO2 + NADH + H+ (R10221, EC 1.1.1.343). Catalysed by 6-phosphogluconate dehydrogenase: gnd.
4) D-Ribulose 5-phosphate <=> D-Xylulose 5-phosphate (R01529, EC 5.1.3.1). Catalysed by ribulose-phosphate 3-epimerase: lmo4a_0506, rpe-1 (lmo4a_0512), rpe-2 (lmo4a_1875), rpe-3 (lmo4a_2723), lmo4a_2725.
5) From the product of step 3: D-Ribulose 5-phosphate <=> D-Ribose 5-phosphate. D-Ribose 5-phosphate <=> D-Ribulose 5-phosphate (R01056, EC 5.3.1.6). Catalysed by ribose 5-phosphate isomerase A: rpiA (lmo4a_0991); ribose 5-phosphate isomerase B: rpiB-1 (lmo4a_0362), rpiB-2 (lmo4a_0505), rpiB-3 (lmo4a_2726), rpiB-4 (lmo4a_2736).
6) D-Ribose 5-phosphate + D-Xylulose 5-phosphate <=> Sedoheptulose 7-phosphate + D-Glyceraldehyde 3-phosphate. Sedoheptulose 7-phosphate + D-Glyceraldehyde 3-phosphate <=> D-Ribose 5-phosphate + D-Xylulose 5-phosphate (R01641, EC 2.2.1.1). Catalysed by transketolase: tkt-1 (lmo4a_0359), tkt-2 (lmo4a_1361), tkt-3 (lmo4a_2724).
7) Sedoheptulose 7-phosphate + D-Glyceraldehyde 3-phosphate <=> D-Erythrose 4-phosphate + D-Fructose 6-phosphate (R08575, EC 2.2.1.2). Catalysed by transaldolase: talC-1 (lmo4a_0360), talC-2 (lmo4a_2806).
8) D-Erythrose 4-phosphate + D-Xylulose 5-phosphate <=> D-Fructose 6-phosphate + D-Glyceraldehyde 3-phosphate. D-Fructose 6-phosphate + D-Glyceraldehyde 3-phosphate <=> D-Erythrose 4-phosphate + D-Xylulose 5-phosphate (R01067, EC 2.2.1.1). Catalysed by transketolase: tkt-1, tkt-2, tkt-3.
9) D-Fructose 6-phosphate <=> alpha-D-Glucose 6-phosphate. alpha-D-Glucose 6-phosphate <=> D-Fructose 6-phosphate (R13199, EC 5.3.1.9). Catalysed by glucose-6-phosphate isomerase: pgi (lmo4a_2370).
10) alpha-D-Glucose 6-phosphate <=> beta-D-Glucose 6-phosphate (R02739, EC 5.3.1.9). Catalysed by glucose-6-phosphate isomerase: pgi.

## Valine/isoleucine biosynthesis, pyruvate => valine / 2-oxobutanoate => isoleucine (module M00019, complete in this genome)
1) Pyruvate <=> (S)-2-Acetolactate. (S)-2-Acetolactate + CO2 <=> 2 Pyruvate (R00226, EC 2.2.1.6). Catalysed by acetolactate synthase I/II/III large subunit: ilvB (lmo4a_2035), alsS (lmo4a_2057); acetolactate synthase I/III small subunit: ilvN (lmo4a_2036).
2) (S)-2-Acetolactate <=> 3-Hydroxy-3-methyl-2-oxobutanoic acid (R05071, EC 1.1.1.86). Catalysed by ketol-acid reductoisomerase: ilvC (lmo4a_2037).
3) 3-Hydroxy-3-methyl-2-oxobutanoic acid => (R)-2,3-Dihydroxy-3-methylbutanoate. (R)-2,3-Dihydroxy-3-methylbutanoate + NADP+ <=> 3-Hydroxy-3-methyl-2-oxobutanoic acid + NADPH + H+ (R04440, EC 1.1.1.86). Catalysed by ketol-acid reductoisomerase: ilvC.
  Alternative to steps 2-3: (S)-2-Acetolactate => (R)-2,3-Dihydroxy-3-methylbutanoate. (R)-2,3-Dihydroxy-3-methylbutanoate + NADP+ <=> (S)-2-Acetolactate + NADPH + H+ (R04439, EC 1.1.1.86). Catalysed by ketol-acid reductoisomerase: ilvC.
4) (R)-2,3-Dihydroxy-3-methylbutanoate <=> 3-Methyl-2-oxobutanoic acid. (R)-2,3-Dihydroxy-3-methylbutanoate <=> 3-Methyl-2-oxobutanoic acid + H2O (R04441, EC 4.2.1.9). Catalysed by dihydroxy-acid dehydratase: ilvD (lmo4a_2034).
5) 3-Methyl-2-oxobutanoic acid <=> L-Valine. L-Valine + 2-Oxoglutarate <=> 3-Methyl-2-oxobutanoic acid + L-Glutamate (R01214, EC 2.6.1.42). Catalysed by branched-chain amino acid aminotransferase: ilvE (lmo4a_0994).
6) New starting compound: 2-Oxobutanoate <=> (S)-2-Aceto-2-hydroxybutanoate. Pyruvate + 2-Oxobutanoate <=> (S)-2-Aceto-2-hydroxybutanoate + CO2 (R08648, EC 2.2.1.6). Catalysed by acetolactate synthase I/II/III large subunit: ilvB, alsS; acetolactate synthase I/III small subunit: ilvN.
7) (S)-2-Aceto-2-hydroxybutanoate <=> (R)-3-Hydroxy-3-methyl-2-oxopentanoate (R05069, EC 1.1.1.86). Catalysed by ketol-acid reductoisomerase: ilvC.
8) (R)-3-Hydroxy-3-methyl-2-oxopentanoate => (R)-2,3-Dihydroxy-3-methylpentanoate. (R)-2,3-Dihydroxy-3-methylpentanoate + NADP+ <=> (R)-3-Hydroxy-3-methyl-2-oxopentanoate + NADPH + H+ (R05068, EC 1.1.1.86). Catalysed by ketol-acid reductoisomerase: ilvC.
9) (R)-2,3-Dihydroxy-3-methylpentanoate <=> (S)-3-Methyl-2-oxopentanoic acid. (R)-2,3-Dihydroxy-3-methylpentanoate <=> (S)-3-Methyl-2-oxopentanoic acid + H2O (R05070, EC 4.2.1.9). Catalysed by dihydroxy-acid dehydratase: ilvD.
10) (S)-3-Methyl-2-oxopentanoic acid <=> L-Isoleucine. L-Isoleucine + 2-Oxoglutarate <=> (S)-3-Methyl-2-oxopentanoic acid + L-Glutamate (R02199, EC 2.6.1.42). Catalysed by branched-chain amino acid aminotransferase: ilvE.

## De novo purine biosynthesis, PRPP + glutamine => IMP (module M00048, complete in this genome)
1) 5-Phospho-alpha-D-ribose 1-diphosphate + L-Glutamine <=> 5-Phosphoribosylamine. 5-Phosphoribosylamine + Diphosphate + L-Glutamate <=> L-Glutamine + 5-Phospho-alpha-D-ribose 1-diphosphate + H2O (R01072, EC 2.4.2.14). Catalysed by amidophosphoribosyltransferase: purF (lmo4a_1823).
2) 5-Phosphoribosylamine <=> 5'-Phosphoribosylglycinamide. ATP + 5-Phosphoribosylamine + Glycine <=> ADP + Orthophosphate + 5'-Phosphoribosylglycinamide (R04144, EC 6.3.4.13). Catalysed by phosphoribosylamine---glycine ligase: purD (lmo4a_1819).
3) 5'-Phosphoribosylglycinamide <=> 5'-Phosphoribosyl-N-formylglycinamide. 10-Formyltetrahydrofolate + 5'-Phosphoribosylglycinamide <=> Tetrahydrofolate + 5'-Phosphoribosyl-N-formylglycinamide (R04325, EC 2.1.2.2). Catalysed by phosphoribosylglycinamide formyltransferase 1: purN (lmo4a_1821).
4) 5'-Phosphoribosyl-N-formylglycinamide <=> 2-(Formamido)-N1-(5'-phosphoribosyl)acetamidine. ATP + 5'-Phosphoribosyl-N-formylglycinamide + L-Glutamine + H2O <=> ADP + Orthophosphate + 2-(Formamido)-N1-(5'-phosphoribosyl)acetamidine + L-Glutamate (R04463, EC 6.3.5.3). Catalysed by phosphoribosylformylglycinamidine synthase subunit PurS: purS (lmo4a_1826); phosphoribosylformylglycinamidine synthase subunit PurQ / glutaminase: purQ (lmo4a_1825); phosphoribosylformylglycinamidine synthase subunit PurL: purL (lmo4a_1824).
5) 2-(Formamido)-N1-(5'-phosphoribosyl)acetamidine <=> Aminoimidazole ribotide. ATP + 2-(Formamido)-N1-(5'-phosphoribosyl)acetamidine <=> ADP + Orthophosphate + Aminoimidazole ribotide (R04208, EC 6.3.3.1). Catalysed by phosphoribosylformylglycinamidine cyclo-ligase: purM (lmo4a_1822).
6) Aminoimidazole ribotide <=> 5-Carboxyamino-1-(5-phospho-D-ribosyl)imidazole. ATP + Aminoimidazole ribotide + HCO3- <=> ADP + Orthophosphate + 5-Carboxyamino-1-(5-phospho-D-ribosyl)imidazole (R07404, EC 6.3.4.18). Catalysed by 5-(carboxyamino)imidazole ribonucleotide synthase: purK (lmo4a_1829).
7) 5-Carboxyamino-1-(5-phospho-D-ribosyl)imidazole <=> 1-(5-Phospho-D-ribosyl)-5-amino-4-imidazolecarboxylate (R07405, EC 5.4.99.18). Catalysed by 5-(carboxyamino)imidazole ribonucleotide mutase: purE (lmo4a_1830).
8) 1-(5-Phospho-D-ribosyl)-5-amino-4-imidazolecarboxylate <=> 1-(5'-Phosphoribosyl)-5-amino-4-(N-succinocarboxamide)-imidazole. ATP + 1-(5-Phospho-D-ribosyl)-5-amino-4-imidazolecarboxylate + L-Aspartate <=> ADP + Orthophosphate + 1-(5'-Phosphoribosyl)-5-amino-4-(N-succinocarboxamide)-imidazole (R04591, EC 6.3.2.6). Catalysed by phosphoribosylaminoimidazole-succinocarboxamide synthase: purC (lmo4a_1827).
9) 1-(5'-Phosphoribosyl)-5-amino-4-(N-succinocarboxamide)-imidazole <=> 1-(5'-Phosphoribosyl)-5-amino-4-imidazolecarboxamide. 1-(5'-Phosphoribosyl)-5-amino-4-(N-succinocarboxamide)-imidazole <=> Fumarate + 1-(5'-Phosphoribosyl)-5-amino-4-imidazolecarboxamide (R04559, EC 4.3.2.2). Catalysed by adenylosuccinate lyase: purB (lmo4a_1828).
10) 1-(5'-Phosphoribosyl)-5-amino-4-imidazolecarboxamide <=> 1-(5'-Phosphoribosyl)-5-formamido-4-imidazolecarboxamide. 10-Formyltetrahydrofolate + 1-(5'-Phosphoribosyl)-5-amino-4-imidazolecarboxamide <=> Tetrahydrofolate + 1-(5'-Phosphoribosyl)-5-formamido-4-imidazolecarboxamide (R04560, EC 2.1.2.3). Catalysed by phosphoribosylaminoimidazolecarboxamide formyltransferase / IMP cyclohydrolase: purH (lmo4a_1820).
11) 1-(5'-Phosphoribosyl)-5-formamido-4-imidazolecarboxamide <=> IMP. IMP + H2O <=> 1-(5'-Phosphoribosyl)-5-formamido-4-imidazolecarboxamide (R01127, EC 3.5.4.10). Catalysed by phosphoribosylaminoimidazolecarboxamide formyltransferase / IMP cyclohydrolase: purH.

## Histidine biosynthesis, PRPP => histidine (module M00026, complete in this genome)
1) 5-Phospho-alpha-D-ribose 1-diphosphate <=> 1-(5-Phospho-D-ribosyl)-ATP. 1-(5-Phospho-D-ribosyl)-ATP + Diphosphate <=> ATP + 5-Phospho-alpha-D-ribose 1-diphosphate (R01071, EC 2.4.2.17). Catalysed by ATP phosphoribosyltransferase: hisG (lmo4a_0583); ATP phosphoribosyltransferase regulatory subunit: hisZ (lmo4a_0584).
2) 1-(5-Phospho-D-ribosyl)-ATP <=> Phosphoribosyl-AMP. 1-(5-Phospho-D-ribosyl)-ATP + H2O <=> Phosphoribosyl-AMP + Diphosphate (R04035, EC 3.6.1.31). Catalysed by phosphoribosyl-ATP pyrophosphohydrolase: hisE (lmo4a_0576).
3) Phosphoribosyl-AMP <=> 5-(5-Phospho-D-ribosylaminoformimino)-1-(5-phosphoribosyl)-imidazole-4-carboxamide. Phosphoribosyl-AMP + H2O <=> 5-(5-Phospho-D-ribosylaminoformimino)-1-(5-phosphoribosyl)-imidazole-4-carboxamide (R04037, EC 3.5.4.19). Catalysed by phosphoribosyl-AMP cyclohydrolase: hisI (lmo4a_0577).
4) 5-(5-Phospho-D-ribosylaminoformimino)-1-(5-phosphoribosyl)-imidazole-4-carboxamide <=> N-(5'-Phospho-D-1'-ribulosylformimino)-5-amino-1-(5''-phospho-D-ribosyl)-4-imidazolecarboxamide (R04640, EC 5.3.1.16). Catalysed by phosphoribosylformimino-5-aminoimidazole carboxamide ribotide isomerase: hisA (lmo4a_0579).
5) N-(5'-Phospho-D-1'-ribulosylformimino)-5-amino-1-(5''-phospho-D-ribosyl)-4-imidazolecarboxamide <=> D-erythro-1-(Imidazol-4-yl)glycerol 3-phosphate. N-(5'-Phospho-D-1'-ribulosylformimino)-5-amino-1-(5''-phospho-D-ribosyl)-4-imidazolecarboxamide + L-Glutamine <=> D-erythro-1-(Imidazol-4-yl)glycerol 3-phosphate + 1-(5'-Phosphoribosyl)-5-amino-4-imidazolecarboxamide + L-Glutamate (R04558, EC 4.3.2.10). Catalysed by imidazole glycerol-phosphate synthase subunit HisF: hisF (lmo4a_0578); imidazole glycerol-phosphate synthase subunit HisH: hisH (lmo4a_0580).
6) D-erythro-1-(Imidazol-4-yl)glycerol 3-phosphate <=> 3-(Imidazol-4-yl)-2-oxopropyl phosphate. D-erythro-1-(Imidazol-4-yl)glycerol 3-phosphate <=> 3-(Imidazol-4-yl)-2-oxopropyl phosphate + H2O (R03457, EC 4.2.1.19). Catalysed by imidazoleglycerol-phosphate dehydratase: hisB (lmo4a_0581).
7) 3-(Imidazol-4-yl)-2-oxopropyl phosphate <=> L-Histidinol phosphate. L-Histidinol phosphate + 2-Oxoglutarate <=> 3-(Imidazol-4-yl)-2-oxopropyl phosphate + L-Glutamate (R03243, EC 2.6.1.9). Catalysed by histidinol-phosphate aminotransferase: hisC (lmo4a_1982).
8) L-Histidinol phosphate <=> L-Histidinol. L-Histidinol phosphate + H2O <=> L-Histidinol + Orthophosphate (R03013, EC 3.1.3.15). Catalysed by histidinol-phosphatase (PHP family): hisJ (lmo4a_0585).
9) L-Histidinol <=> L-Histidinal. L-Histidinol + NAD+ <=> L-Histidinal + NADH + H+ (R03012, EC 1.1.1.23). Catalysed by histidinol dehydrogenase: hisD (lmo4a_0582).
10) L-Histidinal <=> L-Histidine. L-Histidinal + H2O + NAD+ <=> L-Histidine + NADH + H+ (R01163, EC 1.1.1.23). Catalysed by histidinol dehydrogenase: hisD.

## Glycolysis (Embden-Meyerhof pathway), glucose => pyruvate (module M00001, complete in this genome)
1) alpha-D-Glucose <=> alpha-D-Glucose 6-phosphate. ATP + alpha-D-Glucose <=> ADP + alpha-D-Glucose 6-phosphate (R01786, EC 2.7.1.2). Catalysed by glucokinase: glcK (lmo4a_1395).
2) alpha-D-Glucose 6-phosphate <=> D-Fructose 6-phosphate. Reaction R13199 (pgi), as in step 9 of module M00004.
3) D-Fructose 6-phosphate <=> D-Fructose 1,6-bisphosphate. ATP + D-Fructose 6-phosphate <=> ADP + D-Fructose 1,6-bisphosphate (R00756, EC 2.7.1.11). Catalysed by 6-phosphofructokinase 1: pfk (lmo4a_1627).
4) D-Fructose 1,6-bisphosphate <=> Glycerone phosphate + D-Glyceraldehyde 3-phosphate (R01068, EC 4.1.2.13). Catalysed by fructose-bisphosphate aldolase, class II: lmo4a_0377, lmo4a_2194, lmo4a_2195.
5) Glycerone phosphate <=> D-Glyceraldehyde 3-phosphate. D-Glyceraldehyde 3-phosphate <=> Glycerone phosphate (R01015, EC 5.3.1.1). Catalysed by triosephosphate isomerase (TIM): tpiA-1 (lmo4a_0363), tpi (lmo4a_2460).
6) D-Glyceraldehyde 3-phosphate <=> 3-Phospho-D-glyceroyl phosphate. D-Glyceraldehyde 3-phosphate + Orthophosphate + NAD+ <=> 3-Phospho-D-glyceroyl phosphate + NADH + H+ (R01061, EC 1.2.1.12). Catalysed by glyceraldehyde 3-phosphate dehydrogenase (phosphorylating): gap (lmo4a_2462).
7) 3-Phospho-D-glyceroyl phosphate <=> 3-Phospho-D-glycerate. ATP + 3-Phospho-D-glycerate <=> ADP + 3-Phospho-D-glyceroyl phosphate (R01512, EC 2.7.2.3). Catalysed by phosphoglycerate kinase: pgk (lmo4a_2461).
8) 3-Phospho-D-glycerate <=> 2-Phospho-D-glycerate. 2-Phospho-D-glycerate <=> 3-Phospho-D-glycerate (R01518, EC 5.4.2.11, 5.4.2.12). Catalysed by 2,3-bisphosphoglycerate-dependent phosphoglycerate mutase: gpm (lmo4a_2266); 2,3-bisphosphoglycerate-independent phosphoglycerate mutase: pgm (lmo4a_2459).
9) 2-Phospho-D-glycerate <=> Phosphoenolpyruvate. 2-Phospho-D-glycerate <=> Phosphoenolpyruvate + H2O (R00658, EC 4.2.1.11). Catalysed by enolase 1/2/3: eno (lmo4a_2458).
10) Phosphoenolpyruvate <=> Pyruvate. ATP + Pyruvate <=> ADP + Phosphoenolpyruvate (R00200, EC 2.7.1.40). Catalysed by pyruvate kinase: pyk (lmo4a_1626).

## Lysine biosynthesis, acetyl-DAP pathway, aspartate => lysine (module M00525, complete in this genome)
1) L-Aspartate <=> 4-Phospho-L-aspartate. ATP + L-Aspartate <=> ADP + 4-Phospho-L-aspartate (R00480, EC 2.7.2.4). Catalysed by aspartate kinase: lmo4a_1215, dapG (lmo4a_1494), lmo4a_2377.
2) 4-Phospho-L-aspartate <=> L-Aspartate 4-semialdehyde. L-Aspartate 4-semialdehyde + Orthophosphate + NADP+ <=> 4-Phospho-L-aspartate + NADPH + H+ (R02291, EC 1.2.1.11). Catalysed by aspartate-semialdehyde dehydrogenase: asd (lmo4a_1495).
3) L-Aspartate 4-semialdehyde <=> (2S,4S)-4-Hydroxy-2,3,4,5-tetrahydrodipicolinate. L-Aspartate 4-semialdehyde + Pyruvate <=> (2S,4S)-4-Hydroxy-2,3,4,5-tetrahydrodipicolinate + H2O (R10147, EC 4.3.3.7). Catalysed by 4-hydroxy-tetrahydrodipicolinate synthase: dapA (lmo4a_1493).
4) (2S,4S)-4-Hydroxy-2,3,4,5-tetrahydrodipicolinate <=> 2,3,4,5-Tetrahydrodipicolinate. 2,3,4,5-Tetrahydrodipicolinate + NAD+ + H2O <=> (2S,4S)-4-Hydroxy-2,3,4,5-tetrahydrodipicolinate + NADH + H+ (R04198, EC 1.17.1.8). Catalysed by 4-hydroxy-tetrahydrodipicolinate reductase: dapB (lmo4a_1964). Alternatively: 2,3,4,5-Tetrahydrodipicolinate + NADP+ + H2O <=> (2S,4S)-4-Hydroxy-2,3,4,5-tetrahydrodipicolinate + NADPH + H+ (R04199, EC 1.17.1.8). Catalysed by 4-hydroxy-tetrahydrodipicolinate reductase: dapB.
5) 2,3,4,5-Tetrahydrodipicolinate <=> N-Acetyl-L-2-amino-6-oxopimelate. 2,3,4,5-Tetrahydrodipicolinate + Acetyl-CoA + H2O <=> N-Acetyl-L-2-amino-6-oxopimelate + CoA (R04364, EC 2.3.1.89). Catalysed by tetrahydrodipicolinate N-acetyltransferase: lmo4a_1027.
6) N-Acetyl-L-2-amino-6-oxopimelate <=> N6-Acetyl-LL-2,6-diaminoheptanedioate. N6-Acetyl-LL-2,6-diaminoheptanedioate + 2-Oxoglutarate <=> N-Acetyl-L-2-amino-6-oxopimelate + L-Glutamate (R04467, EC 2.6.1.-). Catalysed by aminotransferase: lmo4a_1022.
7) N6-Acetyl-LL-2,6-diaminoheptanedioate <=> LL-2,6-Diaminoheptanedioate. N6-Acetyl-LL-2,6-diaminoheptanedioate + H2O <=> Acetate + LL-2,6-Diaminoheptanedioate (R02733, EC 3.5.1.47). Catalysed by N-acetyldiaminopimelate deacetylase: lmo4a_1028.
8) LL-2,6-Diaminoheptanedioate <=> meso-2,6-Diaminoheptanedioate (R02735, EC 5.1.1.7). Catalysed by diaminopimelate epimerase: dapF (lmo4a_2069).
9) meso-2,6-Diaminoheptanedioate <=> L-Lysine. meso-2,6-Diaminoheptanedioate <=> L-Lysine + CO2 (R00451, EC 4.1.1.20). Catalysed by diaminopimelate decarboxylase: lysA (lmo4a_2009).

## Methionine biosynthesis, aspartate => homoserine => methionine (module M00017, complete in this genome)
1) L-Aspartate <=> 4-Phospho-L-aspartate. Reaction R00480 (lmo4a_1215, dapG, lmo4a_2377), as in step 1 of module M00525.
2) 4-Phospho-L-aspartate <=> L-Aspartate 4-semialdehyde. Reaction R02291 (asd), as in step 2 of module M00525.
3) L-Aspartate 4-semialdehyde <=> L-Homoserine. L-Homoserine + NAD+ <=> L-Aspartate 4-semialdehyde + NADH + H+ (R01773, EC 1.1.1.3). Catalysed by homoserine dehydrogenase: hom (lmo4a_2549). Alternatively: L-Homoserine + NADP+ <=> L-Aspartate 4-semialdehyde + NADPH + H+ (R01775, EC 1.1.1.3). Catalysed by homoserine dehydrogenase: hom.
4) L-Homoserine <=> O-Succinyl-L-homoserine. Succinyl-CoA + L-Homoserine <=> CoA + O-Succinyl-L-homoserine (R01777, EC 2.3.1.46). Catalysed by homoserine O-acetyltransferase/O-succinyltransferase: metX (lmo4a_0610).
5) O-Succinyl-L-homoserine <=> L-Cystathionine. O-Succinyl-L-homoserine + L-Cysteine <=> L-Cystathionine + Succinate (R03260, EC 2.5.1.48). Catalysed by cystathionine gamma-synthase: metC-2 (lmo4a_1737).
6) From the product of step 3: L-Homoserine <=> O-Phospho-L-homoserine. ATP + L-Homoserine <=> ADP + O-Phospho-L-homoserine (R01771, EC 2.7.1.39). Catalysed by homoserine kinase: thrB (lmo4a_2547).
7) O-Phospho-L-homoserine <=> L-Cystathionine. Reaction R13363. No gene is listed for this step.
